Transport, extracellular in Sediminibacterium salmoneum NBRC 103935
Subsystem of EMBL GEMs Sediminibacterium salmoneum NBRC 103935, a genome-scale metabolic model of Sediminibacterium salmoneum NBRC 103935. It holds 30 reactions and 10 genes.
The model file names no subsystems; reactions are grouped by the subsystem or pathway that their identifiers have in BiGG, VMH, KEGG or MetaCyc, so a group may be only a fragment of its pathway.

- Acetaldehyde [extracellular space] <-> Acetaldehyde [cytosol]. Acetaldehyde reversible transport, spontaneous (no gene).
- L-Arginine [extracellular space] + H+ [extracellular space] -> L-Arginine [cytosol] + H+ [cytosol]. L arganine reversible transport via proton symport, encoded by WP_026762974.1.
- L-Arginine [extracellular space] <-> L-Arginine [cytosol]. ARGtiDF, encoded by WP_026762974.1.
- Benzoate [extracellular space] <-> Benzoate [cytosol]. Benzoate transport (diffusion), spontaneous (no gene).
- CO2 [extracellular space] <-> CO2 [cytosol]. CO2 transporter via diffusion, spontaneous (no gene).
- ATP [cytosol] + H2O [cytosol] + Deoxyribose [extracellular space] -> ADP [cytosol] + H+ [cytosol] + Phosphate [cytosol] + Deoxyribose [cytosol]. Deoxyribose transport via ABC system, no gene assigned.
- Ethanolamine [extracellular space] <-> Ethanolamine [cytosol]. Ethanolamine transport via diffusion  extracellular, no gene assigned.
- L-Fucose [extracellular space] + H+ [extracellular space] <-> L-Fucose [cytosol] + H+ [cytosol]. L-fucose transport via proton symport, encoded by WP_026763844.1.
- D-Glucose [extracellular space] + H+ [extracellular space] -> D-Glucose [cytosol] + H+ [cytosol]. D-glucose transport in via proton symport, encoded by WP_026763844.1.
- D-Glyceraldehyde [extracellular space] <-> D-Glyceraldehyde [cytosol]. Glyceraldehyde facilitated diffusion, encoded by WP_037351688.1.
- Glycerol [cytosol] <-> Glycerol [extracellular space]. Glycerol transport via channel, encoded by WP_037351688.1.
- Reduced glutathione [extracellular space] -> Reduced glutathione [cytosol]. Glutathione transport, no gene assigned.
- H2O [extracellular space] <-> H2O [cytosol]. H2O transport via diffusion, spontaneous (no gene).
- Hydrogen sulfide [extracellular space] <-> Hydrogen sulfide [cytosol]. H2St, spontaneous (no gene).
- H+ [extracellular space] + Potassium [extracellular space] -> H+ [cytosol] + Potassium [cytosol]. Potassium reversible transport  via proton symport, no gene assigned.
- H+ [extracellular space] + Lactose [extracellular space] <-> H+ [cytosol] + Lactose [cytosol]. Lactose transport via proton symport, no gene assigned.
- L-Lysine [extracellular space] <-> L-Lysine [cytosol]. LYStiDF, encoded by WP_026762974.1.
- ATP [cytosol] + H2O [cytosol] + Maltotetraose [extracellular space] -> ADP [cytosol] + H+ [cytosol] + Maltotetraose [cytosol] + Phosphate [cytosol]. Maltotetraose transport via ABC system (EC 3.6.3), no gene assigned.
- Ammonium [extracellular space] <-> Ammonium [cytosol]. Ammonia reversible transport, encoded by WP_051417179.1 (can also be spontaneous).
- O2 [extracellular space] <-> O2 [cytosol]. O2 transport  diffusion, spontaneous (no gene).
- H+ [extracellular space] + Phosphate [extracellular space] <-> H+ [cytosol] + Phosphate [cytosol]. Phosphate reversible transport via symport, encoded by WP_051417313.1.
- H+ [extracellular space] + L-Proline [extracellular space] <-> H+ [cytosol] + L-Proline [cytosol]. L proline reversible transport via proton symport, encoded by WP_026763164.1 or WP_026764610.1.
- Pyridoxine [extracellular space] <-> Pyridoxine [cytosol]. Pyridoxine transport via diffusion, no gene assigned.
- Spermidine [cytosol] + H+ [extracellular space] -> H+ [cytosol] + Spermidine [extracellular space]. Spermidine transport out via proton antiport, encoded by WP_026763349.1.
- H+ [extracellular space] + Succinate [extracellular space] <-> H+ [cytosol] + Succinate [cytosol]. Succinate transport via proton symport, encoded by WP_037351454.1.
- H+ [extracellular space] + Thiamin [extracellular space] -> H+ [cytosol] + Thiamin [cytosol]. Thiamine transport in via proton symport, no gene assigned.
- Urea [extracellular space] <-> Urea [cytosol]. Urea transport via facilitate diffusion, encoded by WP_037351688.1.
- H+ [extracellular space] + Xanthosine [extracellular space] <-> H+ [cytosol] + Xanthosine [cytosol]. Xanthosine transport in via proton symport, no gene assigned.
- Ornithine [extracellular space] <-> Ornithine [cytosol]. Ornithine transport via diffusion, encoded by WP_026762974.1.
- Ornithine [cytosol] + Putrescine [extracellular space] <-> Putrescine [cytosol] + Ornithine [extracellular space]. Putrescine/ornithine antiporter, encoded by WP_026763137.1.